One subsystem of output (mishakula-group/BioEMMA_article), a genome-scale metabolic model of an organism or community that the file does not name: 3 reactions and 4 genes.

1. ATP:L-aspartate 4-phosphotransferase, EC 2.7.2.4
   ATP + L-Aspartate ⇌ ADP + 4-Phospho-L-aspartate  (cytosol)
   Genes: GJPNBCKF_02316 or GJPNBCKF_03241

2. L-Aspartate-4-semialdehyde:NADP+ oxidoreductase (phosphorylating), EC 1.2.1.11
   Phosphate + NADP + L-Aspartate4-semialdehyde ⇌ H+ + NADPH + 4-Phospho-L-aspartate  (cytosol)
   Genes: GJPNBCKF_01045

3. L-Aspartate-4-semialdehyde hydro-lyase (adding pyruvate and cyclizing), EC 4.3.3.7, 4.2.1.52
   Pyruvate + L-Aspartate4-semialdehyde → H2O + H+ + (2S,4S)-4-Hydroxy-2,3,4,5-tetrahydrodipicolinate  (cytosol)
   Genes: GJPNBCKF_01196

Subsystem: dipicolinate biosynthesis